Drug metabolism in Escherichia coli FDA505 (part 1 of 2)
Subsystem of AGORA2 Escherichia coli FDA505, a genome-scale metabolic model of Escherichia coli FDA505, version 2.01. It holds 184 reactions and 4 genes.

1. 1-hydroxy S-ibuprofen beta-glucuronidase
   1-hydroxy S-ibuprofen-glucuronide + Water → 1-hydroxy S-ibuprofen + D-glucuronate + proton  (cytosol)
   Genes: 1005471.3.2125_56.peg or 1005471.3.2126_56.peg

2. 1-OH-midazolam-glucuronide beta-glucuronidase
   1-OH-midazolam-glucuronide + Water → 1-OH-midazolam + D-glucuronate  (cytosol)
   Genes: 1005471.3.2125_56.peg or 1005471.3.2126_56.peg

3. 2-hydroxy-atorvastatin-acyl-glucuronide beta-glucuronidase
   2-hydroxy-atorvastatin-acyl-glucuronide + Water → 2-hydroxy-atorvastatin-acid / ortho-hydroxy-atorvastatin acid + D-glucuronate + proton  (cytosol)
   Genes: 1005471.3.2125_56.peg or 1005471.3.2126_56.peg

4. 2-hydroxy-atorvastatin-lactone-glucuronide beta-glucuronidase
   2-hydroxy-atorvastatin-lactone-glucuronide + Water → 2-hydroxy-atorvastatin-lactone / ortho-hydroxy-atorvastatin lactone + D-glucuronate  (cytosol)
   Genes: 1005471.3.2125_56.peg or 1005471.3.2126_56.peg

5. 2-hydroxy-S-ibuprofen beta-glucuronidase
   2-hydroxy S-ibuprofen-glucuronide + Water → 2-hydroxy-S-ibuprofen + D-glucuronate + proton  (cytosol)
   Genes: 1005471.3.2125_56.peg or 1005471.3.2126_56.peg

6. 2-Hydroxy Carbamazepine Glucuronide beta-glucuronidase
   2-Hydroxy Carbamazepine Glucuronide + Water → 2-Hydroxycarbamazepine + D-glucuronate  (cytosol)
   Genes: 1005471.3.2125_56.peg or 1005471.3.2126_56.peg

7. 2-Hydroxymetronidazole Glucuronide beta-glucuronidase
   2-Hydroxymetronidazole Glucuronide + Water → 2-Hydroxymetronidazole + D-glucuronate  (cytosol)
   Genes: 1005471.3.2125_56.peg or 1005471.3.2126_56.peg

8. 3-hydroxy S-ibuprofen beta-glucuronidase
   3-hydroxy S-ibuprofen-glucuronide + Water → 3-hydroxy S-ibuprofen + D-glucuronate + proton  (cytosol)
   Genes: 1005471.3.2125_56.peg or 1005471.3.2126_56.peg

9. 3-Hydroxy Carbamazepine Glucuronide beta-glucuronidase
   3-Hydroxy Carbamazepine Glucuronide + Water → 3-Hydroxycarbamazepine + D-glucuronate  (cytosol)
   Genes: 1005471.3.2125_56.peg or 1005471.3.2126_56.peg

10. 3-Hydroxydesloratadine Glucuronide beta-glucuronidase
   3-Hydroxydesloratadine Glucuronide + Water → 3-Hydroxydesloratadine + D-glucuronate  (cytosol)
   Genes: 1005471.3.2125_56.peg or 1005471.3.2126_56.peg

11. 3-Hydroxy N-Desethylamiodarone Glucuronide (3-Hydroxy_MDEA_Glc) (M15) beta-glucuronidase
   3-Hydroxy N-Desethylamiodarone Glucuronide (3-Hydroxy_MDEA_Glc) (M15) + Water → 3-Hydroxy N-Desethylamiodarone (3-Hydroxy_MDEA) (M8) + D-glucuronate  (cytosol)
   Genes: 1005471.3.2125_56.peg or 1005471.3.2126_56.peg

12. 3-Hydroxymorphinan O-Glucuronide beta-glucuronidase
   3-Hydroxymorphinan O-Glucuronide + Water → 3-Hydroxymorphinan + D-glucuronate  (cytosol)
   Genes: 1005471.3.2125_56.peg or 1005471.3.2126_56.peg

13. 4-Dehydroxytempol 1-O-Glucuronide beta-glucuronidase
   4-Dehydroxytempol 1-O-Glucuronide + Water → 4-Dehydroxytempol + D-glucuronate + proton  (cytosol)
   Genes: 1005471.3.2125_56.peg or 1005471.3.2126_56.peg

14. 4-OH-midazolam-glucuronide beta-glucuronidase
   4-OH-midazolam-glucuronide + Water → 4-OH-midazolam + D-glucuronate  (cytosol)
   Genes: 1005471.3.2125_56.peg or 1005471.3.2126_56.peg

15. 4-Hydroxydiclofenac Glucuronide beta-glucuronidase
   4-Hydroxydiclofenac Glucuronide + Water → 4-Hydroxydiclofenac + D-glucuronate + proton  (cytosol)
   Genes: 1005471.3.2125_56.peg or 1005471.3.2126_56.peg

16. 4-Hydroxybenzyl Ketoprofen Glucuronide beta-glucuronidase
   4-Hydroxybenzyl Ketoprofen Glucuronide + Water → 4-Hydroxybenzyl Ketoprofen + D-glucuronate + proton  (cytosol)
   Genes: 1005471.3.2125_56.peg or 1005471.3.2126_56.peg

17. 4-Hydroxy Levamisole Glucuronide beta-glucuronidase
   4-Hydroxy Levamisole Glucuronide + Water → 4-Hydroxy Levamisole (M1) + D-glucuronate  (cytosol)
   Genes: 1005471.3.2125_56.peg or 1005471.3.2126_56.peg

18. 4-Hydroxymethamphetamine Glucuronide beta-glucuronidase
   4-Hydroxymethamphetamine Glucuronide + Water → 4-Hydroxymethamphetamine + D-glucuronate + proton  (cytosol)
   Genes: 1005471.3.2125_56.peg or 1005471.3.2126_56.peg

19. 4-Hydroxypropranolol Glucuronide beta-glucuronidase
   4-Hydroxypropranolol Glucuronide + Water → 4-Hydroxypropanolol + D-glucuronate  (cytosol)
   Genes: 1005471.3.2125_56.peg or 1005471.3.2126_56.peg

20. 4-Hydroxy Triazolam Glucuronide beta-glucuronidase
   4-Hydroxy Triazolam Glucuronide + Water → 4-Hydroxytriazolam + D-glucuronate  (cytosol)
   Genes: 1005471.3.2125_56.peg or 1005471.3.2126_56.peg

21. 4-Hydroxyvoriconazole Glucuronide beta-glucuronidase
   4-Hydroxyvoriconazole Glucuronide + Water → 4-Hydroxyvoriconazole + D-glucuronate + proton  (cytosol)
   Genes: 1005471.3.2125_56.peg or 1005471.3.2126_56.peg

22. 5-hydroxy-fluvastatin-glucuronide beta-glucuronidase
   5-hydroxy-fluvastatin-glucuronide + Water → 5-hydroxy-fluvastatin + D-glucuronate  (cytosol)
   Genes: 1005471.3.2125_56.peg or 1005471.3.2126_56.peg

23. 5-Hydroxy-Sulfapyridine-O-Glucuronide beta-glucuronidase
   5-Hydroxy-Sulfapyridine-O-Glucuronide + Water → 5-Hydroxy-Sulfapyridine + D-glucuronate + proton  (cytosol)
   Genes: 1005471.3.2125_56.peg or 1005471.3.2126_56.peg

24. 6-beta-OH-gliclazide-glucuronide beta-glucuronidase
   6-beta-OH-gliclazide-glucuronide + Water → 6-beta-OH-gliclazide + D-glucuronate  (cytosol)
   Genes: 1005471.3.2125_56.peg or 1005471.3.2126_56.peg

25. 6-hydroxy-fluvastatin-glucuronide beta-glucuronidase
   6-hydroxy-fluvastatin-glucuronide + Water → 6-hydroxy-fluvastatin + D-glucuronate  (cytosol)
   Genes: 1005471.3.2125_56.peg or 1005471.3.2126_56.peg

26. 7-beta-OH-gliclazide beta-glucuronidase
   7-beta-OH-gliclazide-glucuronide + Water → 7-beta-OH-gliclazide + D-glucuronate  (cytosol)
   Genes: 1005471.3.2125_56.peg or 1005471.3.2126_56.peg

27. 7-hydroxy-Efavirenz Glucuronide beta-glucuronidase
   7-hydroxy-Efavirenz Glucuronide + Water → 7-hydroxy-Efavirenz + D-glucuronate + proton  (cytosol)
   Genes: 1005471.3.2125_56.peg or 1005471.3.2126_56.peg

28. 8 14-Dihydroxyefavirenz Glucuronide beta-glucuronidase
   8,14-Dihydroxyefavirenz Glucuronide + Water → 8,14-Dihydroxyefavirenz + D-glucuronate + proton  (cytosol)
   Genes: 1005471.3.2125_56.peg or 1005471.3.2126_56.peg

29. 8-hydroxy-Efavirenz Glucuronide beta-glucuronidase
   8-hydroxy-Efavirenz Glucuronide + Water → 8-hydroxy-Efavirenz + D-glucuronate + proton  (cytosol)
   Genes: 1005471.3.2125_56.peg or 1005471.3.2126_56.peg

30. 5-aminosalicylic acid acetylation
   5-Aminosalicylic Acid (Mesalamine) + Acetyl-CoA → N-Acetyl-5-Aminosalicylic Acid + Coenzyme A  (cytosol)
   Genes: 1005471.3.4201_48.peg

31. Acetaminophen glucuronide beta-glucuronidase
   Acetaminophen glucuronide + Water → acetaminophen/ paracetamol + D-glucuronate  (cytosol)
   Genes: 1005471.3.2125_56.peg or 1005471.3.2126_56.peg

32. Acetaminophen Glucuronide beta-glucuronidase
   Acetaminophen Glucuronide + Water → acetaminophen/ paracetamol + D-glucuronate  (cytosol)
   Genes: 1005471.3.2125_56.peg or 1005471.3.2126_56.peg

33. Acetyl 4-Aminobenzoylglycine Glucuronide beta-glucuronidase
   Acetyl 4-Aminobenzoylglycine Glucuronide + Water → Acetyl 4-Aminobenzoylglycine + D-glucuronate  (cytosol)
   Genes: 1005471.3.2125_56.peg or 1005471.3.2126_56.peg

34. Glycerone Phosphate Phosphohydrolase (Fostamatinib), periplasmatic
   O2 [periplasm] + R788 (Fostamatinib) [periplasm] → Carbon dioxide [periplasm] + proton [cytosol] + hydrogenphosphate [cytosol] + R406 [periplasm]

35. 4-Hydroxyalprazolam Glucuronide beta-glucuronidase
   4-Hydroxyalprazolam Glucuronide + Water → 4-Hydroxyalprazolam + D-glucuronate  (cytosol)
   Genes: 1005471.3.2125_56.peg or 1005471.3.2126_56.peg

36. Alpha-Hydroxyalprazolam Glucuronide beta-glucuronidase
   Alpha-Hydroxyalprazolam Glucuronide + Water → Alpha-Hydroxyalprazolam + D-glucuronate  (cytosol)
   Genes: 1005471.3.2125_56.peg or 1005471.3.2126_56.peg

37. Desmethylalfentanil Glucuronide (AM14 Glucuronide) beta-glucuronidase
   Desmethylalfentanil Glucuronide (AM14 Glucuronide) + Water → Desmethylalfentanil (AM14) + D-glucuronate + proton  (cytosol)
   Genes: 1005471.3.2125_56.peg or 1005471.3.2126_56.peg

38. AM1c-glucuronide (cyclosporine) beta-glucuronidase
   AM1c-glucuronide (cyclosporine) + Water → AM1c (cyclosporine) + D-glucuronate  (cytosol)
   Genes: 1005471.3.2125_56.peg or 1005471.3.2126_56.peg

39. N-(4-Hydroxyphenyl)Propanamide Glucuronide (AM5 Glucuronide) beta-glucuronidase
   N-(4-Hydroxyphenyl)Propanamide Glucuronide (AM5 Glucuronide) + Water → N-(4-Hydroxyphenyl)Propanamide (AM5) + D-glucuronate + proton  (cytosol)
   Genes: 1005471.3.2125_56.peg or 1005471.3.2126_56.peg

40. Desmethylnoralfentanil Glucuronide (AM6 Glucuronide) beta-glucuronidase
   Desmethylnoralfentanil Glucuronide (AM6 Glucuronide) + Water → Desmethylnoralfentanil (AM6) + D-glucuronate + proton  (cytosol)
   Genes: 1005471.3.2125_56.peg or 1005471.3.2126_56.peg

41. Carboxylamiodarone Glucuronide (M19) beta-glucuronidase
   Carboxylamiodarone Glucuronide (M19) + Water → Carboxylamiodarone (M12) + D-glucuronate + proton  (cytosol)
   Genes: 1005471.3.2125_56.peg or 1005471.3.2126_56.peg

42. Amiodarone Glucuronide (M16) beta-glucuronidase
   Amiodarone Glucuronide (M16) + Water → Amiodarone + D-glucuronate + proton  (cytosol)
   Genes: 1005471.3.2125_56.peg or 1005471.3.2126_56.peg

43. Amantadine M6 Glucuronide beta-glucuronidase
   Amantadine M6 Glucuronide + Water → Oxidation Product Of M3 M6 + D-glucuronate  (cytosol)
   Genes: 1005471.3.2125_56.peg or 1005471.3.2126_56.peg

44. 4-Aminobenzoylglycine Glucuronide beta-glucuronidase
   4-Aminobenzoylglycine Glucuronide + Water → 4-Aminobenzoylglycine + D-glucuronate  (cytosol)
   Genes: 1005471.3.2125_56.peg or 1005471.3.2126_56.peg

45. atorvastatin-acyl-glucuronide / G2 beta-glucuronidase
   atorvastatin-acyl-glucuronide / G2 → atorvastatin-lactone + D-glucuronate  (cytosol)
   Genes: 1005471.3.2125_56.peg or 1005471.3.2126_56.peg

46. atorvastatin-ether-glucuronide -G1 beta-glucuronidase
   atorvastatin-ether-glucuronide -G1 + 2 Water → atorvastatin-acid + 2 D-glucuronate  (cytosol)
   Genes: 1005471.3.2125_56.peg or 1005471.3.2126_56.peg

47. atorvastatin-lactone-ether-glucuronide / G3 beta-glucuronidase
   atorvastatin-lactone-ether-glucuronide / G3 + Water → atorvastatin-lactone + D-glucuronate  (cytosol)
   Genes: 1005471.3.2125_56.peg or 1005471.3.2126_56.peg

48. Bis-(P-Hydroxy-Phenyl)-Pyridyl-2-Methane Glucuronide beta-glucuronidase
   Bis-(P-Hydroxy-Phenyl)-Pyridyl-2-Methane Glucuronide + Water → (Bis-(P-Hydroxyphenyl)-Pyridyl-2-Methane + D-glucuronate + proton  (cytosol)
   Genes: 1005471.3.2125_56.peg or 1005471.3.2126_56.peg

49. BILR M10 beta-glucuronidase
   BILR M10 + Water → BILR 355 + D-glucuronate + proton  (cytosol)
   Genes: 1005471.3.2125_56.peg or 1005471.3.2126_56.peg

50. BILR M12 beta-glucuronidase
   BILR M12 + Water → BILR M7 + D-glucuronate + proton  (cytosol)
   Genes: 1005471.3.2125_56.peg or 1005471.3.2126_56.peg

51. BILR M15 beta-glucuronidase
   BILR M15 + Water → BILR M14 + D-glucuronate + proton  (cytosol)
   Genes: 1005471.3.2125_56.peg or 1005471.3.2126_56.peg

52. BILR M16 beta-glucuronidase
   BILR M16 + Water → BILR 355 + D-glucuronate + proton  (cytosol)
   Genes: 1005471.3.2125_56.peg or 1005471.3.2126_56.peg

53. Bosentan Glucuronide beta-glucuronidase
   Bosentan Glucuronide + Water → Bosentan + D-glucuronate + proton  (cytosol)
   Genes: 1005471.3.2125_56.peg or 1005471.3.2126_56.peg

54. Benzoic Acid Glucuronide beta-glucuronidase
   Benzoic Acid Glucuronide + Water → benzoate + D-glucuronate + proton  (cytosol)
   Genes: 1005471.3.2125_56.peg or 1005471.3.2126_56.peg

55. Chloramphenicol Microbiota nitroreduction, periplasmatic
   Chloramphenicol [periplasm] + proton [cytosol] + Nicotinamide adenine dinucleotide phosphate - reduced [cytosol] ⇌ Water [cytosol] + Nicotinamide adenine dinucleotide phosphate [cytosol] + Nitrosochloramphenicol [periplasm]

56. S-carboxy ibuprofen beta-glucuronidase
   S-carboxy ibuprofen glucuronide + Water → S-carboxy ibuprofen + D-glucuronate + proton  (cytosol)
   Genes: 1005471.3.2125_56.peg or 1005471.3.2126_56.peg

57. Carbamazepine Glucuronide beta-glucuronidase
   Carbamazepine Glucuronide + Water → Carbamazepine + D-glucuronate  (cytosol)
   Genes: 1005471.3.2125_56.peg or 1005471.3.2126_56.peg

58. Cytochrome Cbb3 oxidase (Ubiquinol), periplasmatic
   4 proton [cytosol] + 0.5 O2 [cytosol] + Ubiquinol-8 [cytosol] → Water [cytosol] + 4 proton [periplasm] + Ubiquinone-8 [cytosol]

59. CD6168 Glucuronide beta-glucuronidase
   CD6168 Glucuronide + Water → CD6168 + D-glucuronate + 2 proton  (cytosol)
   Genes: 1005471.3.2125_56.peg or 1005471.3.2126_56.peg

60. Chloramphenicol 3-Glucuronide beta-glucuronidase
   Chloramphenicol 3-Glucuronide + Water → Chloramphenicol + D-glucuronate  (cytosol)
   Genes: 1005471.3.2125_56.peg or 1005471.3.2126_56.peg

61. Carboxycelecoxib Glucuronide beta-glucuronidase
   Carboxycelecoxib Glucuronide + Water → Carboxycelecoxib + D-glucuronate + proton  (cytosol)
   Genes: 1005471.3.2125_56.peg or 1005471.3.2126_56.peg

62. Celecoxib Glucuronide beta-glucuronidase
   Celecoxib Glucuronide + Water → Celecoxib + D-glucuronate  (cytosol)
   Genes: 1005471.3.2125_56.peg or 1005471.3.2126_56.peg

63. Clopidogrel Acyl-Beta-D-Glucuronide beta-glucuronidase
   Clopidogrel Acyl-Beta-D-Glucuronide + Water → Clopidogrel Carboxylic Acid + D-glucuronate  (cytosol)
   Genes: 1005471.3.2125_56.peg or 1005471.3.2126_56.peg

64. cerivastatin-M1-glucuronide beta-glucuronidase
   cerivastatin-M1-glucuronide + Water → cerivastatin-M1 + D-glucuronate  (cytosol)
   Genes: 1005471.3.2125_56.peg or 1005471.3.2126_56.peg

65. cerivastatin-M23-glucuronide beta-glucuronidase
   cerivastatin-M23-glucuronide + Water → cerivastatin-M23 + D-glucuronate  (cytosol)
   Genes: 1005471.3.2125_56.peg or 1005471.3.2126_56.peg

66. Clonazepam Microbiota nitroreduction, periplasmatic
   Clonazepam [periplasm] + 3 proton [cytosol] + 3 Nicotinamide adenine dinucleotide phosphate - reduced [cytosol] ⇌ 7-Aminoclonazepam [periplasm] + 2 Water [cytosol] + 3 Nicotinamide adenine dinucleotide phosphate [cytosol]

67. Deaminated Amiodarone Glucuronide (M14) beta-glucuronidase
   Deaminated Amiodarone Glucuronide (M14) + Water → Deaminated Amiodarone (M5) + D-glucuronate  (cytosol)
   Genes: 1005471.3.2125_56.peg or 1005471.3.2126_56.peg

68. Diclofenac Acyl Glucuronide beta-glucuronidase
   Diclofenac Acyl Glucuronide + Water → Diclofenac + D-glucuronate + proton  (cytosol)
   Genes: 1005471.3.2125_56.peg or 1005471.3.2126_56.peg

69. Di-N-Desethylamiodarone Glucuronide Conjugate (DDEA_Glc) beta-glucuronidase
   Di-N-Desethylamiodarone Glucuronide Conjugate (DDEA_Glc) + Water → Di-N-Desethylamiodarone (DDEA) + D-glucuronate  (cytosol)
   Genes: 1005471.3.2125_56.peg or 1005471.3.2126_56.peg

70. Desmethylastemozole Glucuronide beta-glucuronidase
   Desmethylastemozole Glucuronide + Water → Desmethylastemizole + D-glucuronate  (cytosol)
   Genes: 1005471.3.2125_56.peg or 1005471.3.2126_56.peg

71. Digoxin 16-Glucuronide beta-glucuronidase
   Digoxin 16-Glucuronide + Water → Digoxin + D-glucuronate + proton  (cytosol)
   Genes: 1005471.3.2125_56.peg or 1005471.3.2126_56.peg

72. Deleobuvir Glucuronide beta-glucuronidase
   Deleobuvir Glucuronide + Water → Deleobuvir + D-glucuronate + 2 proton  (cytosol)
   Genes: 1005471.3.2125_56.peg or 1005471.3.2126_56.peg

73. Donepezil Metabolite M11 beta-glucuronidase
   Donepezil Metabolite M11 + Water → 6-O-Desmethyldonepezil + D-glucuronate  (cytosol)
   Genes: 1005471.3.2125_56.peg or 1005471.3.2126_56.peg

74. Donepezil Metabolite M12 beta-glucuronidase
   Donepezil Metabolite M12 + Water → 5-O-Desmethyl Donepezil + D-glucuronate  (cytosol)
   Genes: 1005471.3.2125_56.peg or 1005471.3.2126_56.peg

75. Donepezil Metabolite M13 beta-glucuronidase
   Donepezil Metabolite M13 + Water → Donepezil Metabolite M9 + D-glucuronate  (cytosol)
   Genes: 1005471.3.2125_56.peg or 1005471.3.2126_56.peg

76. Donepezil Metabolite M14 beta-glucuronidase
   Donepezil Metabolite M14 + Water → Donepezil Metabolite M9 + D-glucuronate  (cytosol)
   Genes: 1005471.3.2125_56.peg or 1005471.3.2126_56.peg

77. Etravarine Dihydroxylated Glucuronide beta-glucuronidase
   Etravarine Dihydroxylated Glucuronide + Water → Etravarine Dihydroxylated (M4, M5, M6) + D-glucuronate + proton  (cytosol)
   Genes: 1005471.3.2125_56.peg or 1005471.3.2126_56.peg

78. Dihydroxyvoriconazole Glucuronide beta-glucuronidase
   Dihydroxyvoriconazole Glucuronide + Water → Dihydroxyvoriconazole + D-glucuronate + proton  (cytosol)
   Genes: 1005471.3.2125_56.peg or 1005471.3.2126_56.peg

79. Dextrorphan O-Glucuronide beta-glucuronidase
   Dextrorphan O-Glucuronide + Water → Dextrorphan + D-glucuronate + proton  (cytosol)
   Genes: 1005471.3.2125_56.peg or 1005471.3.2126_56.peg

80. Efavirenz Glucuronide beta-glucuronidase
   Efavirenz Glucuronide + Water → Efavirenz + D-glucuronate + proton  (cytosol)
   Genes: 1005471.3.2125_56.peg or 1005471.3.2126_56.peg

81. Eltrombopag Glucuronide (M2) beta-glucuronidase
   Eltrombopag Glucuronide (M2) + Water → Eltrombopag + D-glucuronate + proton  (cytosol)
   Genes: 1005471.3.2125_56.peg or 1005471.3.2126_56.peg

82. Eltrombopag M4 (Glucuronide Conjugate) beta-glucuronidase
   Eltrombopag M4 (Glucuronide Conjugate) + Water → D-glucuronate + proton + Sb_Y (Intermediate Of M4)  (cytosol)
   Genes: 1005471.3.2125_56.peg or 1005471.3.2126_56.peg

83. Estradiol-17-glucuronide beta-glucuronidase
   17beta-estradiol 3-glucosiduronic acid + Water → Estradiol c + D-glucuronate + proton  (cytosol)
   Genes: 1005471.3.2125_56.peg or 1005471.3.2126_56.peg

84. Estriol-16-glucuronide beta-glucuronidase
   16-Glucuronide-estriol + Water → Estriol c + D-glucuronate + proton  (cytosol)
   Genes: 1005471.3.2125_56.peg or 1005471.3.2126_56.peg

85. Estrone-3-glucuronide beta-glucuronidase
   estrone 3-glucosiduronic acid + Water → Estrone cytosol + D-glucuronate + proton  (cytosol)
   Genes: 1005471.3.2125_56.peg or 1005471.3.2126_56.peg

86. Ezetimibe Glucuronide beta-glucuronidase
   Ezetimibe Glucuronide + Water → Ezetimibe + D-glucuronate  (cytosol)
   Genes: 1005471.3.2125_56.peg or 1005471.3.2126_56.peg

87. Cytosine Deaminase (5-Fluorocytosine)
   5-Fluorocytosine + Water + proton → 5-Fluorouracil + Ammonium  (cytosol)
   Genes: 1005471.3.433.peg

88. Cytosine Deaminase (5-Fluorocytosine), periplasmatic
   5-Fluorocytosine + Water + proton → 5-Fluorouracil + Ammonium  (periplasm)

89. fluvstatin-glucuronide beta-glucuronidase
   fluvstatin-glucuronide + Water → fluvastatin + D-glucuronate  (cytosol)
   Genes: 1005471.3.2125_56.peg or 1005471.3.2126_56.peg

90. des-isopropyl-dihydro-fluvastatin-tetranor-glucuronide beta-glucuronidase
   des-isopropyl-dihydro-fluvastatin-tetranor-glucuronide + Water → des-isopropyl-dihydro-fluvastatin-tetranor + D-glucuronate  (cytosol)
   Genes: 1005471.3.2125_56.peg or 1005471.3.2126_56.peg

91. Galantamine Glucuronide beta-glucuronidase
   Galantamine Glucuronide + Water → D-glucuronate + Galantamine  (cytosol)
   Genes: 1005471.3.2125_56.peg or 1005471.3.2126_56.peg

92. Gemfibrozil 1-O-Beta-Glucuronide beta-glucuronidase
   Gemfibrozil 1-O-Beta-Glucuronide + Water → D-glucuronate + Gemfibrozil + proton  (cytosol)
   Genes: 1005471.3.2125_56.peg or 1005471.3.2126_56.peg

93. M3 Glucuronide beta-glucuronidase
   M3 Glucuronide + Water → D-glucuronate + Gemfibrozil M3 (Benzoic Acid Metabolite) + proton  (cytosol)
   Genes: 1005471.3.2125_56.peg or 1005471.3.2126_56.peg

94. M2 Glucuronide beta-glucuronidase
   M2 Glucuronide + Water → D-glucuronate + Gemfibrozil M2 (Benzyl Alcohol Metabolite) + proton  (cytosol)
   Genes: 1005471.3.2125_56.peg or 1005471.3.2126_56.peg